One subsystem of Path2Models BMID000000141523, a genome-scale metabolic model of Arcanobacterium haemolyticum (strain ATCC 9345 / DSM 20595 / NBRC 15585 / NCTC 8452 / 11018): 9 reactions and 16 genes.
The model assigns no subsystems; reactions are grouped by the KEGG pathway of their KEGG reaction, so a group may be only a fragment of its pathway. Arrows are two-way because the pipeline did not curate directions.

reaction | equation | compartment | EC | gene rule | PMID
ATP:D-glucose 6-phosphotransferase | H(+) + beta-D-glucose 6-phosphate(2-) + ADP <=> ATP + D-glucopyranose | intracellular | 2.7.1.1, 2.7.1.2 | Arch_0056 or Arch_0330 | -
1D-myo-inositol-3-phosphate lyase (isomerizing) | beta-D-glucose 6-phosphate(2-) <=> 1D-myo-inositol 3-phosphate(2-) | intracellular | 5.5.1.4 | Arch_0182 or MetaCyc_GI54_186_MONOMER | -
1D-myo-Inositol 3-phosphate phosphohydrolase | H2O + 1D-myo-inositol 3-phosphate(2-) <=> myo-inositol + phosphate | intracellular | 3.1.3.25 | Arch_0546 or MetaCyc_GI54_567_MONOMER | -
myo-Inositol:NAD+ 2-oxidoreductase | H(+) + NADH(2-) + 2,4,6/3,5-pentahydroxycyclohexanone <=> myo-inositol + NAD(+) | intracellular | 1.1.1.18 | Arch_0042 | -
dTDP-6-deoxy-L-talose:NADP+ 4-oxidoreductase | H(+) + dTDP-4-dehydro-6-deoxy-L-mannose(2-) + NADPH <=> NADP(+) + dTDP-6-deoxy-beta-L-mannose | intracellular | 1.1.1.133, 1.1.1.134 | Arch_0086 or MetaCyc_GI54_88_MONOMER | -
dTDP-4-dehydro-6-deoxy-D-glucose 3,5-epimerase | dTDP-4-dehydro-6-deoxy-L-mannose(2-) <=> dTDP-4-dehydro-6-deoxy-alpha-D-glucose | intracellular | 5.1.3.13 | Arch_0089 or MetaCyc_GI54_91_MONOMER | -
dTDPglucose 4,6-hydro-lyase | H2O + dTDP-4-dehydro-6-deoxy-alpha-D-glucose <=> dTDP-alpha-D-glucose | intracellular | 4.2.1.46 | Arch_0067 or MetaCyc_GI54_69_MONOMER | -
dTTP:alpha-D-glucose-1-phosphate thymidylyltransferase | H(+) + diphosphate(3-) + dTDP-alpha-D-glucose <=> H(+) + dTTP(3-) + alpha-D-glucose 1-phosphate(2-) | intracellular | 2.7.7.24, 2.7.7.33 | Arch_0093 or MetaCyc_GI54_96_MONOMER | -
alpha-D-Glucose 1-phosphate 1,6-phosphomutase | beta-D-glucose 6-phosphate(2-) <=> alpha-D-glucose 1-phosphate(2-) | intracellular | 5.4.2.2, 5.4.2.5 | Arch_0131 | -

Genes: Arch_0056, Arch_0330, Arch_0546, MetaCyc_GI54_567_MONOMER, Arch_0182, MetaCyc_GI54_186_MONOMER, Arch_0086, MetaCyc_GI54_88_MONOMER, Arch_0089, MetaCyc_GI54_91_MONOMER, Arch_0067, MetaCyc_GI54_69_MONOMER, Arch_0093, MetaCyc_GI54_96_MONOMER, Arch_0131, Arch_0042

Subsystem: Streptomycin biosynthesis